model_cameo (sulheim/iKS1317): Fatty acid activation
Organism: Streptomyces coelicolor A3(2)
5 reactions and 14 genes.
The model file names no subsystems; reactions are grouped by the subsystem or pathway that their identifiers have in BiGG, VMH, KEGG or MetaCyc, so a group may be only a fragment of its pathway.

1. fatty-acid-CoA ligase (hexadecanoate), EC 6.2.1.3
   Hexadecanoate (n-C16:0) + CoA + ATP -> Diphosphate + AMP + Palmitoyl-CoA (n-C16:0CoA)  (cytoplasm)
   Genes: SCO6196 or SCO6195 or SCO2131 or SCO2444 or SCO2561 or SCO2720 or SCO3436 or SCO4006 or SCO5983 or SCO6552 or SCO6968 or SCO7244 or SCO4503 or SCO6790

2. fatty-acid-CoA ligase (hexadecenoate)
   CoA + ATP + Hexadecenoate (n-C16:1) -> AMP + Diphosphate + Hexadecenoyl-CoA (n-C16:1CoA)  (cytoplasm)
   Genes: SCO6196 or SCO6195 or SCO2131 or SCO2444 or SCO2561 or SCO2720 or SCO3436 or SCO4006 or SCO5983 or SCO6552 or SCO6968 or SCO7244 or SCO4503 or SCO6790

3. fatty-acid-CoA ligase (octadecanoate), EC 6.2.1.3
   octadecanoate (n-C18:0) + CoA + ATP -> Diphosphate + AMP + Stearoyl-CoA (n-C18:0CoA)  (cytoplasm)
   Genes: SCO6196 or SCO6195 or SCO2131 or SCO2444 or SCO2561 or SCO2720 or SCO3436 or SCO4006 or SCO5983 or SCO6552 or SCO6968 or SCO7244 or SCO4503 or SCO6790

4. fatty-acid-CoA ligase (octadecenoate)
   CoA + ATP + octadecenoate (n-C18:1) -> AMP + Diphosphate + Octadecenoyl-CoA (n-C18:1CoA)  (cytoplasm)
   Genes: SCO6196 or SCO6195 or SCO2131 or SCO2444 or SCO2561 or SCO2720 or SCO3436 or SCO4006 or SCO5983 or SCO6552 or SCO6968 or SCO7244 or SCO4503 or SCO6790

5. fatty-acid-CoA ligase (octanoate), EC 6.2.1.3
   octanoate (n-C8:0) + CoA + ATP -> Octanoyl-CoA (n-C8:0CoA) + Diphosphate + AMP  (cytoplasm)
   Genes: SCO6196 or SCO6195 or SCO2131 or SCO2444 or SCO2561 or SCO2720 or SCO3436 or SCO4006 or SCO5983 or SCO6552 or SCO6968 or SCO7244 or SCO4503 or SCO6790

Genes: SCO6196, SCO6195, SCO2131, SCO2444, SCO2561, SCO2720, SCO3436, SCO4006, SCO5983, SCO6552, SCO6968, SCO7244, SCO4503, SCO6790